KDO2-Lipid A biosynthesis in Nitrosococcus oceani ATCC 19707
Subsystem of Nitrosococcus oceani ATCC 19707 SEED model (ModelSEED/ProjectNotebooks), a genome-scale metabolic model of Nitrosococcus oceani ATCC 19707. It holds 12 reactions and 12 genes.

1. (R)-3-Hydroxytetradecanoly-[acyl-carrier-protein]:UDP-N-acetyl- (rxn06729), EC 2.3.1.129
   UDP-N-acetylglucosamine + HMA → UDP-3-O-(beta-hydroxymyristoyl)-N-acetylglucosamine + ACP  (cytosol)
   Genes: peg.2955 or peg.494

2. UDP-3-O-acetylglucosamine deacetylase (rxn03146), EC 3.5.1.-
   H2O + UDP-3-O-(beta-hydroxymyristoyl)-N-acetylglucosamine ⇌ Acetate + UDP-3-O-(beta-hydroxymyristoyl)-D-glucosamine  (cytosol)
   Genes: peg.1636

3. UDP-3-O-(3-hydroxymyristoyl)glucosamine acyltransferase (rxn06723), EC 2.3.1.-
   UDP-3-O-(beta-hydroxymyristoyl)-D-glucosamine + HMA → H+ + UDP-2,3-bis(3-hydroxytetradecanoyl)glucosamine + ACP  (cytosol)
   Genes: peg.547

4. UDP-2,3-bis(3-hydroxytetradecanoyl)glucosamine diphosphatase (rxn03130), EC 3.6.1.-
   H2O + UDP-2,3-bis(3-hydroxytetradecanoyl)glucosamine → UMP + Lipid X  (cytosol)
   Genes: peg.1285

5. UDP-2,3-bis(3-hydroxytetradecanoyl)-beta-D-glucosamine:2,3-bis-(3- (rxn03159), EC 2.4.1.182
   UDP-2,3-bis(3-hydroxytetradecanoyl)glucosamine + Lipid X ⇌ UDP + Lipid A disaccharide  (cytosol)
   Genes: peg.2956

6. ATP:2,3,2',3'-tetrakis(3-hydroxytetradecanoyl)-D-glucosaminyl-beta- (rxn03181), EC 2.7.1.130
   ATP + Lipid A disaccharide ⇌ ADP + Lipid IV(A)  (cytosol)
   Genes: peg.2592

7. 3-deoxy-D-manno-octulosonic acid transferase (rxn03182), EC 2.-.-.-
   CMP-KDO + Lipid IV(A) ⇌ CMP + KDO-lipid IV(A)  (cytosol)
   Genes: peg.2422

8. 3-deoxy-D-manno-octulosonic acid transferase (rxn03439), EC 2.-.-.-
   CMP-KDO + KDO-lipid IV(A) ⇌ CMP + kdo2-lipid iva  (cytosol)
   Genes: peg.2422

9. 2-Dehydro-3-deoxy-D-octonate-8-phosphate (rxn02331), EC 2.5.1.55
   H2O + Phosphoenolpyruvate + D-Arabinose5-phosphate → Phosphate + H+ + 3-Deoxy-D-manno-octulosonate8-phosphate  (cytosol)
   Genes: peg.781

10. 3-Deoxy-D-manno-octulosonate-8-phosphate 8-phosphohydrolase (rxn02404), EC 3.1.3.45
   H2O + 3-Deoxy-D-manno-octulosonate8-phosphate → Phosphate + H+ + KDO  (cytosol)
   Genes: peg.2937

11. CTP:3-deoxy-D-manno-octulosonate cytidylyltransferase (rxn02405), EC 2.7.7.38
   CTP + KDO → PPi + CMP-KDO  (cytosol)
   Genes: peg.1622

12. D-Arabinose-5-phosphate ketol-isomerase (rxn01117), EC 5.3.1.13
   D-Arabinose5-phosphate ⇌ D-Ribulose5-phosphate  (cytosol)
   Genes: peg.2936